# Peroxisome - Shigella flexneri 301 (serotype 2a)
KEGG pathway sfl04146
Organism: Shigella flexneri 301 (serotype 2a) (Prokaryotes > Bacteria > Enterobacteria > Shigella)
Derived from the reference map by orthology, which does not show that the pathway is active here.
Class: Cellular Processes > Transport and catabolism

Genes
  fadD (SF1423): long-chain-fatty-acid--CoA ligase [K01897; EC 6.2.1.3]
  nudC (SF4068): NADH pyrophosphatase [K03426; EC 3.6.1.22]
  icdA (SF1155): isocitrate dehydrogenase [K00031; EC 1.1.1.42]
  katE (SF1496): hydroperoxidase II [K03781; EC 1.11.1.6]
  sodC (SF1673): superoxide dismutase [K04565; EC 1.15.1.1]
  sodB (SF1684): superoxide dismutase [K04564; EC 1.15.1.1]
  sodA (SF3985): superoxide dismutase [K04564; EC 1.15.1.1]
